One subsystem of . (ModelSEED/MicrobiomeNotebooks), a genome-scale metabolic model of Anaerobutyricum hallii DSM 3353: 3 reactions and 3 genes.
The model file names no subsystems; reactions are grouped by the subsystem or pathway that their identifiers have in BiGG, VMH, KEGG or MetaCyc, so a group may be only a fragment of its pathway.

- ATP + L-Alanine + UDP-MurNAc -> ADP + Phosphate + H+ + UDP-N-acetylmuramoyl-L-alanine in the cytosol. UDP-N-acetylmuramate:L-alanine ligase (ADP-forming) (EC 6.3.2.8), encoded by MPKEFC_01025.
- ATP + D-Glutamate + UDP-N-acetylmuramoyl-L-alanine -> ADP + Phosphate + H+ + UDP-N-acetylmuramoyl-L-alanyl-D-glutamate in the cytosol. UDP-N-acetylmuramoyl-L-alanine:D-glutamate ligase(ADP-forming) (EC 6.3.2.9), encoded by MPKEFC_12110.
- L-Glutamate <-> D-Glutamate in the cytosol. glutamate racemase (EC 5.1.1.3), encoded by MPKEFC_12855.

Subsystem: D-Glutamine and D-glutamate metabolism